A KEGG organism pathway
Organism: Serratia sp. Tan611 (Prokaryotes > Bacteria > Enterobacteria > Serratia)
The steps and any description are KEGG's general ones. This genome's genes are matched to them by orthology.
Only part of this genome's gene assignments is listed here.

## Reaction sequence 1
(1) Catechol => cis,cis-Muconate. Catechol + Oxygen <=> cis,cis-Muconate (R00817, EC 1.13.11.1). Catalysed by catechol 1,2-dioxygenase: catA (TAN611_3019).
(2) cis,cis-Muconate <=> (S)-5-Oxo-2,5-dihydrofuran-2-acetate (R06989, EC 5.5.1.1). Catalysed by muconate cycloisomerase: catB (TAN611_3017).
(3) (S)-5-Oxo-2,5-dihydrofuran-2-acetate <=> 2-Oxo-2,3-dihydrofuran-5-acetate (R06990, EC 5.3.3.4). Catalysed by muconolactone D-isomerase: catC (TAN611_3018).
(4) 2-Oxo-2,3-dihydrofuran-5-acetate => 3-Oxoadipate. 2-Oxo-2,3-dihydrofuran-5-acetate + H2O <=> 3-Oxoadipate (R02991, EC 3.1.1.24). Catalysed by 3-oxoadipate enol-lactonase: catD (TAN611_3016).

## Further reactions
- Cyclohexane-1-carboxylate => trans-4-Hydroxycyclohexanecarboxylate. Cyclohexane-1-carboxylate + 2 Reduced ferredoxin + Oxygen + 2 H+ <=> trans-4-Hydroxycyclohexanecarboxylate + 2 Oxidized ferredoxin + H2O (R13327, EC 1.14.15.40). Catalysed by ferredoxin, 2Fe-2S: fdx (TAN611_3594).
- 3-Oxoadipate => 3-Oxoadipyl-CoA. Succinyl-CoA + 3-Oxoadipate <=> Succinate + 3-Oxoadipyl-CoA (R02990, EC 2.8.3.6). Catalysed by 3-oxoadipate CoA-transferase, alpha subunit: atoD (TAN611_3013); 3-oxoadipate CoA-transferase, beta subunit: atoA (TAN611_3014).
- 3-Oxoadipyl-CoA => Succinyl-CoA + Acetyl-CoA. Succinyl-CoA + Acetyl-CoA <=> CoA + 3-Oxoadipyl-CoA (R00829, EC 2.3.1.16, 2.3.1.174). Catalysed by acetyl-CoA acyltransferase: fadA (TAN611_0229), yfcY (TAN611_3367); 3-oxoadipyl-CoA thiolase: paaE (TAN611_3015).
- Parapyruvate => Pyruvate. Parapyruvate <=> 2 Pyruvate (R00008, EC 4.1.3.17). Catalysed by 4-hydroxy-4-methyl-2-oxoglutarate aldolase: galC (TAN611_2079).
- 3-Hydroxypimeloyl-CoA => 3-Oxopimeloyl-CoA. 3-Hydroxypimeloyl-CoA + NAD+ <=> 3-Oxopimeloyl-CoA + NADH + H+ (R05305, EC 1.1.1.35). Catalysed by 3-hydroxyacyl-CoA dehydrogenase / enoyl-CoA hydratase / 3-hydroxybutyryl-CoA epimerase: yfcX (TAN611_3366); 3-hydroxyacyl-CoA dehydrogenase / enoyl-CoA hydratase / 3-hydroxybutyryl-CoA epimerase / enoyl-CoA isomerase: fadB (TAN611_0230).
- 3-Oxopimeloyl-CoA => Glutaryl-CoA. 3-Oxopimeloyl-CoA + CoA <=> Glutaryl-CoA + Acetyl-CoA (R05586, EC 2.3.1.16). Catalysed by acetyl-CoA acyltransferase: fadA, yfcY.
- Crotonoyl-CoA => (S)-3-Hydroxybutanoyl-CoA. (S)-3-Hydroxybutanoyl-CoA <=> Crotonoyl-CoA + H2O (R03026, EC 4.2.1.17). Catalysed by enoyl-CoA hydratase: paaF (TAN611_3057); 3-hydroxyacyl-CoA dehydrogenase / enoyl-CoA hydratase / 3-hydroxybutyryl-CoA epimerase: yfcX; 3-hydroxyacyl-CoA dehydrogenase / enoyl-CoA hydratase / 3-hydroxybutyryl-CoA epimerase / enoyl-CoA isomerase: fadB.
- Acetoacetyl-CoA => Acetyl-CoA. 2 Acetyl-CoA <=> CoA + Acetoacetyl-CoA (R00238, EC 2.3.1.16). Catalysed by acetyl-CoA acyltransferase: fadA, yfcY.
- (1E)-4-Oxobut-1-ene-1,2,4-tricarboxylate => 4-Carboxy-4-hydroxy-2-oxoadipate. 4-Carboxy-4-hydroxy-2-oxoadipate <=> (1E)-4-Oxobut-1-ene-1,2,4-tricarboxylate + H2O (R04478, EC 4.2.1.83). Catalysed by 4-oxalomesaconate hydratase: galB (TAN611_2080).
- 4-Carboxy-4-hydroxy-2-oxoadipate <=> Oxaloacetate + Pyruvate (R00350, EC 4.1.3.17). Catalysed by 4-hydroxy-4-methyl-2-oxoglutarate aldolase: galC.
- (1E)-4-Oxobut-1-ene-1,2,4-tricarboxylate <=> (1E,3E)-4-Hydroxybuta-1,3-diene-1,2,4-tricarboxylate (R07839, EC 5.3.2.8). Catalysed by 4-oxalomesaconate tautomerase: galD (TAN611_2078).
- Benzoate => (1R,6S)-1,6-Dihydroxycyclohexa-2,4-diene-1-carboxylate. Benzoate + NADH + H+ + Oxygen <=> (1R,6S)-1,6-Dihydroxycyclohexa-2,4-diene-1-carboxylate + NAD+ (R05621, EC 1.14.12.10). Catalysed by benzoate/toluate 1,2-dioxygenase subunit alpha: cbdA (TAN611_3020); benzoate/toluate 1,2-dioxygenase subunit beta: benB (TAN611_3021); benzoate/toluate 1,2-dioxygenase reductase component: xylZ (TAN611_3022).
- (1R,6S)-1,6-Dihydroxycyclohexa-2,4-diene-1-carboxylate => Catechol. (1R,6S)-1,6-Dihydroxycyclohexa-2,4-diene-1-carboxylate + NAD+ <=> Catechol + NADH + CO2 + H+ (R00813, EC 1.3.1.25). Catalysed by dihydroxycyclohexadiene carboxylate dehydrogenase: xylL (TAN611_3023).
- Benzoate => (1R,6S)-1,6-Dihydroxycyclohexa-2,4-diene-1-carboxylate. Benzoate + NADPH + H+ + Oxygen <=> (1R,6S)-1,6-Dihydroxycyclohexa-2,4-diene-1-carboxylate + NADP+ (R05622, EC 1.14.12.10). Catalysed by benzoate/toluate 1,2-dioxygenase subunit alpha: cbdA; benzoate/toluate 1,2-dioxygenase subunit beta: benB; benzoate/toluate 1,2-dioxygenase reductase component: xylZ.

The pathway described above: Benzoate degradation - Serratia sp. Tan611
KEGG pathway sert00362
Class: Metabolism > Xenobiotics biodegradation and metabolism

## Modules complete in this genome
- Benzoate degradation, benzoate => catechol / methylbenzoate => methylcatechol (M00551)
- Catechol ortho-cleavage, catechol => 3-oxoadipate (M00568)
